# Cardiolipin Biosynthesis CL(14:1(9Z)/16:1(9Z)/16:1(9Z)/22:0) (SMP0010350, PW011208)

Organism: Saccharomyces cerevisiae
Category: Metabolite Pathway / Metabolic

## Summary
The biosynthesis of cardiolipin (CL) begins in the endoplasmic reticulum. Glycerone phosphate interacts with an NADPH resulting in the release of NADP and glycerol 3-phosphate. Glycerol 3-phosphate reacts with glycerol-3-phosphate O-acyltransferase resulting in the release of 1-acyl-sn-glycerol 3-phosphate (lysophosphatidic acid or LysoPA). The resulting compound reacts with an acyl-CoA via lysophosphatidate acyltransferase, resulting in the release of a phosphatidic acid (PA or 1,2-diacyl-sn-glycerol 3-phosphate). Phosphatidic acid is transported to the mitochondrial outer membrane. Once in, it gets transported into the mitochondrial inner membrane. The phosphatidic acid reacts with cytidine triphosphate through a phosphatidate cytidyltransferase resulting in the release of a CDP-diacylglycerol (CDP-DG). The resulting compound reacts with a glycerol 3-phosphate through a CDP-diacylglycerol-glycerol-3-phosphate 3-phosphatidyltransferase resulting in the release of cytidine monophosphate and phosphatidylglycerophosphate (PGP). PGP reacts with phosphatidylglycerophosphatase GEP4 resulting in the release of phosphatidylglycerol (PG). PG reacts with a CDP-DG through a cardiolipin synthase resulting in the release of CL and cytidine monophosphate. Cardiolipin remodelling begins with the removal of an acyl chain to form 1-monolysocardiolipin (1-MLCL) via the lipase Cld1p. This is followed by the enzyme Taz1p transferring an acyl chain from a phospholipid (e.g. phosphatidylcholine) to reform cardiolipin.

## Reactions
1. Hydrogen Ion + Glycerone phosphate + NADPH => NADP + Glycerol 3-phosphate
2. (2E)-Hexadecenoyl-CoA + Glycerol 3-phosphate => Coenzyme A + 1-palmitoylglycerol 3-phosphate; catalyst: Glycerol-3-phosphate O-acyltransferase (GPT2, SCT1)
3. Palmityl-CoA + 1-palmitoylglycerol 3-phosphate => Coenzyme A + PA(14:1(9Z)/16:1(9Z)); catalyst: oleoyl-CoA: lysophosphatidate acyltransferase (LOA1, ALE1, TGL4, SLC1, TGL5)
4. Transport: PA(14:1(9Z)/16:1(9Z)) [Mitochondrial Outer Membrane] => PA(14:1(9Z)/16:1(9Z)) [Inner Membrane]; transporter: Ups1/Mdm35p heterodimer (UPS1, MDM35)
5. Transport: PA(14:1(9Z)/16:1(9Z)) [Endoplasmic Reticulum] => PA(14:1(9Z)/16:1(9Z)) [Mitochondrial Outer Membrane]; transporter: ERMES COMPLEX (MMM1, MDM12, MDM10, MDM34)
6. PA(14:1(9Z)/16:1(9Z)) + Cytidine triphosphate + Hydrogen Ion => CDP-DG(14:1(9Z)/16:1(9Z)) + Pyrophosphate; catalyst: Phosphatidate cytidylyltransferase (CDS1, TAM41); EC 2.7.7.41
7. CDP-DG(14:1(9Z)/16:1(9Z)) + Glycerol 3-phosphate => PGP(14:1(9Z)/16:1(9Z)) + Cytidine monophosphate + Hydrogen Ion; catalyst: CDP-diacylglycerol--glycerol-3-phosphate 3-phosphatidyltransferase (PGS1); EC 2.7.8.5
8. PGP(14:1(9Z)/16:1(9Z)) + Water => PG(14:1(9Z)/16:1(9Z)) + Phosphate; catalyst: Phosphatidylglycerophosphatase GEP4, mitochondrial (GEP4); EC 3.1.3.27
9. PG(14:1(9Z)/16:1(9Z)) + CDP-DG(16:1(9Z)/22:0) => Cytidine monophosphate + Hydrogen Ion + CL(14:1(9Z)/16:1(9Z)/16:1(9Z)/22:0); catalyst: Cardiolipin synthase (CMP-forming) (CRD1); EC 2.7.8.41
10. CL(14:1(9Z)/16:1(9Z)/16:1(9Z)/22:0) => CL(14:1(9Z)/16:1(9Z)/16:1(9Z)/22:0) (the change is not specified)
11. CL(14:1(9Z)/16:1(9Z)/16:1(9Z)/22:0) => 1-MLCL(0:0/16:0/16:0/16:0); catalyst: lipase Cldp1 (CENPK1137D_3078)
12. 1-MLCL(0:0/16:0/16:0/16:0) => 2-MLCL(16:0/16:0/16:0/0:0)
13. 2-MLCL(16:0/16:0/16:0/0:0) => 2-MLCL(16:0/16:0/16:0/0:0) (the change is not specified)
14. 2-MLCL(16:0/16:0/16:0/0:0) => CL(14:1(9Z)/16:1(9Z)/16:1(9Z)/22:0); catalyst: transacylase Taz1p (CENPK1137D_1833)

## Proteins
Glycerol-3-phosphate O-acyltransferase 2 (GPT2, P36148); Glycerol-3-phosphate O-acyltransferase 1 (SCT1, P32784); acyl-CoA:lyso-phospholipid acyltransferase (ALE1, Q08548); Probable 1-acyl-sn-glycerol-3-phosphate acyltransferase (SLC1, P33333); Lipase 4 (TGL4, P36165); Lysophosphatidic acid:oleoyl-CoA acyltransferase 1 (LOA1, Q06508); Lipase 5 (TGL5, Q12043); CDP-diacylglycerol--glycerol-3-phosphate 3-phosphatidyltransferase (PGS1, P25578); Phosphatidate cytidylyltransferase, mitochondrial (TAM41, P53230); Phosphatidylglycerophosphatase GEP4, mitochondrial (GEP4, P38812); Protein UPS1, mitochondrial (UPS1, Q05776); Mitochondrial distribution and morphology protein 34 (MDM34, P53083); Phosphatidate cytidylyltransferase (CDS1, P38221); Mitochondrial distribution and morphology protein 35 (MDM35, O60200); Maintenance of mitochondrial morphology protein 1 (MMM1, P41800); Mitochondrial distribution and morphology protein 10 (MDM10, P18409); Mitochondrial distribution and morphology protein 12 (MDM12, Q92328); Cardiolipin synthase (CMP-forming) (CRD1, Q07560); lipase Cldp1 (CENPK1137D_3078, N1P9W4); transacylase Taz1p (CENPK1137D_1833, N1NWI7)

## Metabolites
(2E)-Hexadecenoyl-CoA; 1-MLCL(0:0/16:0/16:0/16:0); 1-palmitoylglycerol 3-phosphate; 2-MLCL(16:0/16:0/16:0/0:0); CDP-DG(14:1(9Z)/16:1(9Z)); CDP-DG(16:1(9Z)/22:0); CL(14:1(9Z)/16:1(9Z)/16:1(9Z)/22:0); Coenzyme A; Cytidine monophosphate; Cytidine triphosphate; Glycerol 3-phosphate; Glycerone phosphate; Hydrogen Ion; NADP; NADPH; PA(14:1(9Z)/16:1(9Z)); PG(14:1(9Z)/16:1(9Z)); PGP(14:1(9Z)/16:1(9Z)); Palmityl-CoA; Phosphate; Pyrophosphate; Water

## References
PMID 8196651, PMID 7961476, PMID 15210723, PMID 7476212, PMID 8789261, PMID 9169874, PMID 11544256, PMID 8196765, PMID 24374639, PMID 7608137, PMID 1332308, PMID 8972579, PMID 8203164